One subsystem of Gut microbiome atlas model msp_0016, a genome-scale metabolic model of Bacteroides plebeius (metagenomic species pangenome msp_0016): 29 reactions.
The model file names no subsystems; reactions are grouped by the subsystem or pathway that their identifiers have in BiGG, VMH, KEGG or MetaCyc, so a group may be only a fragment of its pathway.

1. serine O-acetyltransferase, EC 2.3.1.30
   Acetyl-CoA + L-Serine → CoA + O-Acetyl-L-serine  (cytosol)

2. O3-Acetyl-L-serine acetate-lyase (adding hydrogen sulfide), EC 2.5.1.47, 2.5.1.65, 4.2.99.8
   H2S + O-Acetyl-L-serine → Acetate + H+ + L-Cysteine  (cytosol)

3. O-Acetyl-L-homoserine succinate-lyase (adding cysteine), EC 2.5.1.49, 4.2.99.9
   L-Cysteine + O-Acetyl-L-homoserine ⇌ Acetate + Cystathionine  (cytosol)

4. L-Cysteine L-homocysteine-lyase (deaminating), EC 4.1.99.1, 4.4.1.1, 4.4.1.8
   H2O + L-Cysteine → NH3 + Pyruvate + H2S  (cytosol)

5. L-Cystine Lysteine-lyase (deaminating), EC 4.4.1.1, 4.4.1.8
   H2O + L-Cystine ⇌ NH3 + Pyruvate + Thiocysteine  (cytosol)

6. O-Acetyl-L-homoserine acetate-lyase (adding methanethiol), EC 2.5.1.49, 4.2.99.8, 4.2.99.10
   H2S + O-Acetyl-L-homoserine → Acetate + H+ + Homocysteine  (cytosol)

7. S-Adenosyl-L-methionine:L-homocysteine S-methyltransferase, EC 2.1.1.10
   S-Adenosyl-L-methionine + Homocysteine → S-Adenosyl-homocysteine + L-Methionine + H+  (cytosol)

8. S-Adenosyl-L-homocysteine homocysteinylribohydrolase, EC 3.2.2.9
   H2O + S-Adenosyl-homocysteine ⇌ Adenine + S-Ribosylhomocysteine  (cytosol)

9. Methylthioadenosine methylthioribohydrolase, EC 3.2.2.16, 3.2.2.9
   H2O + 5-Methylthioadenosine ⇌ Adenine + 5-Methylthio-D-ribose  (cytosol)

10. 5'-Methylthioadenosine:orthophosphate, EC 2.4.2.28
   Phosphate + H+ + 5-Methylthioadenosine ⇌ Adenine + methylthioribose-1-phosphate  (cytosol)

11. ATP:L-methione S-adenosyltransferase, EC 2.5.1.6
   H2O + ATP + L-Methionine ⇌ Phosphate + PPi + S-Adenosyl-L-methionine  (cytosol)

12. S-Adenosyl-L-methionine carboxy-lyase, EC 4.1.1.50
   S-Adenosyl-L-methionine + H+ → CO2 + S-Adenosylmethioninamine  (cytosol)

13. S-Adenosylmethioninamine:putrescine 3-aminopropyltransferase, EC 2.5.1.16
   Putrescine + S-Adenosylmethioninamine → H+ + 5-Methylthioadenosine + Spermidine  (cytosol)

14. S-Adenosylmethioninamine:putrescine 3-aminopropyltransferase, EC 2.5.1.16, 2.5.1.22
   Spermidine + S-Adenosylmethioninamine → H+ + 5-Methylthioadenosine + Spermine  (cytosol)

15. S-Adenosyl-L-methionine:DNA (cytosine-5-)-methyltransferase, EC 2.1.1.37
   S-Adenosyl-L-methionine + DNA cytosine → S-Adenosyl-homocysteine + H+ + DNA 5-methylcytosine  (cytosol)

16. L-Methionine methanethiol-lyase (deaminating), EC 4.4.1.11
   H2O + L-Methionine ⇌ NH3 + 2-Oxobutyrate + MTTL  (cytosol)

17. 5-Methyltetrahydrofolate:L-homocysteine S-methyltransferase, EC 2.1.1.13, 2.1.1.14
   5-Methyltetrahydrofolate + Homocysteine → L-Methionine + Tetrahydrofolate  (cytosol)

18. O-Succinyl-L-homoserine succinate-lyase (adding cysteine), EC 2.5.1.48, 4.2.99.9, 2.5.1.-
   H2S + O-Succinyl-L-homoserine → Succinate + H+ + Homocysteine  (cytosol)

19. L-Cysteine:2-oxoglutarate aminotransferase, EC 2.6.1.3, 2.6.1.1
   2-Oxoglutarate + L-Cysteine ⇌ L-Glutamate + Mercaptopyruvate  (cytosol)

20. L-Cysteate:2-oxoglutarate aminotransferase, EC 2.6.1.1
   2-Oxoglutarate + L-Cysteate ⇌ L-Glutamate + 3-Sulfopyruvate  (cytosol)

21. 3-Sulfino-L-alanine:2-oxoglutarate aminotransferase, EC 2.6.1.1
   L-Glutamate + 3-Sulfinopyruvate → 2-Oxoglutarate + 3-Sulfinoalanine  (cytosol)

22. 3-Mercaptolactate:NAD+ oxidoreductase, EC 1.1.1.27
   NADH + H+ + Mercaptopyruvate → NAD + 3-Mercaptolactate  (cytosol)

23. 3-Mercaptopyruvate:cyanide sulfurtransferase, EC 2.8.1.2
   Sulfite + Mercaptopyruvate → Pyruvate + H+ + H2S2O3  (cytosol)

24. O-Acetyl-L-homoserine acetate-lyase (adding methanethiol), EC 2.5.1.49
   H2S2O3 + O-Acetyl-L-homoserine + trdrd → Acetate + Sulfite + Homocysteine + trdox  (cytosol)

25. L-Serine hydro-lyase (deaminating), EC 4.3.1.17
   L-Serine ⇌ H2O + Dehydroalanine  (cytosol)

26. Acetyl-CoA:L-homoserine O-acetyltransferase, EC 2.3.1.31
   Acetyl-CoA + L-Homoserine → CoA + O-Acetyl-L-homoserine  (cytosol)

27. Succinyl-CoA:L-homoserine O-succinyltransferase, EC 2.3.1.46
   Succinyl-CoA + L-Homoserine → CoA + O-Succinyl-L-homoserine  (cytosol)

28. O-Succinyl-L-homoserine succinate-lyase (adding cysteine), EC 2.5.1.48, 4.2.99.9
   H2O + O-Succinyl-L-homoserine → NH3 + Succinate + H+ + 2-Oxobutyrate  (cytosol)

29. L-methionine:oxidized-thioredoxin S-oxidoreductase, EC 1.8.4.13, 1.8.4.14
   L-Methionine S-oxide + trdrd → H2O + L-Methionine + trdox  (cytosol)

Subsystem: Cysteine and methionine metabolism